One subsystem of AGORA2 Bacteroides thetaiotaomicron dnLKV9, a genome-scale metabolic model of Bacteroides thetaiotaomicron dnLKV9, version 2.01: 18 reactions and 20 genes.

reaction | equation | compartment | EC | gene rule | PMID
ATP:2-deoxy-5-hydroxymethylcytidine-5-diphosphate phosphotransferase | 2-Deoxy-5-hydroxymethylcytidine-5-diphosphate + ATP <-> 2-Deoxy-5-hydroxymethylcytidine-5-triphosphate + ADP | cytosol | - | ndk | -
ATP:5-hydroxymethyldeoxycytidylate phosphotransferase | 2-Deoxy-5-hydroxymethylcytidine-5-diphosphate + ADP <-> 2-Deoxy-5-hydroxymethylcytidine 5-phosphate + ATP | cytosol | - | thiL | -
dCMP deaminase irreversible | dCMP + H2O + H+ -> dUMP + Ammonium | cytosol | - | C799_RS11230 or WP_016268480.1 | -
5-Nucleotidase (dUMP) | dUMP + H2O -> Deoxyuridine + phosphate | cytosol | 3.1.3.5, 3.1.3.89 | (C799_RS00565 or FE838_RS01715 or C799_RS00570 or C799_RS15995) or C799_RS03710 | -
dCTP aminohydrolase (dUMP-forming) | dCTP + 2 H2O -> dUMP + Ammonium + Diphosphate | cytosol | - | C799_RS21215 or cdd | -
NAD dependent dihydoorotic acid dehydrogenase | (S)-dihydroorotate + NAD+ -> H+ + NADH + Orotate | cytosol | - | 1235785.3.1139_10.peg | -
Dihydropyrimidinase (5, 6-Dihydrouracil) | 5,6-dihydrouracil + H2O -> N-carbamoyl-beta-alaninate + H+ | cytosol | 3.5.2.2 | C799_RS12800 | -
B-Ureidopropionase | N-carbamoyl-beta-alaninate + H2O + 2 H+ -> beta-alanine + CO2 + Ammonium | cytosol | 3.5.1.6 | FE838_RS17855 | -
Dihydropyrimidinase (Dihydrothymine) | 5,6-dihydrothymine + H2O -> 3-Ureidoisobutyrate + H+ | cytosol | 3.5.2.2 | C799_RS12800 | -
Beta-Ureidopropionase (D-3-Amino-Isobutanoate Forming) | 3-Ureidoisobutyrate + H2O + 2 H+ -> D-3-Amino-isobutanoate + CO2 + Ammonium | cytosol | - | FE838_RS17855 | -
DUTP Diphosphatase | dUTP + H2O -> dUMP + H+ + Diphosphate | cytosol | 3.6.1.-, 3.6.1.23, 3.6.1.9 | (dut or C799_RS04830) or (WP_008762819.1 or C799_RS06225) | -
5-Nucleotidase (UMP) | H2O + UMP -> phosphate + Uridine | cytosol | 3.1.3.5 | C799_RS00570 or C799_RS15995 or C799_RS00565 or FE838_RS01715 | -
Pyrimidine-Nucleoside Phosphorylase (Uracil) | phosphate + Uridine <-> alpha-D-Ribose 1-phosphate + uracil | cytosol | 2.4.2.2, 2.4.2.3 | WP_016268229.1 | -
5-Nucleotidase (dCMP) | dCMP + H2O -> Deoxycytidine + phosphate | cytosol | 3.1.3.5, 3.1.3.89 | C799_RS00565 or FE838_RS01715 or C799_RS15995 or C799_RS00570 | -
Deoxycytidine Deaminase | Deoxycytidine + H2O + H+ -> Deoxyuridine + Ammonium | cytosol | 3.5.4.5 | (C799_RS21215 or cdd) or C799_RS21670 | -
5-Nucleotidase (CMP) | CMP + H2O -> Cytidine + phosphate | cytosol | 3.1.3.5, 3.1.3.91 | C799_RS15995 or C799_RS00570 or C799_RS00565 or FE838_RS01715 | -
Cytidine Deaminase | Cytidine + H2O + H+ -> Ammonium + Uridine | cytosol | 3.5.4.5 | (cdd or C799_RS21215) or C799_RS21670 | -
5-Nucleotidase (dTMP) | dTMP + H2O -> phosphate + Thymidine | cytosol | 3.1.3.35, 3.1.3.5, 3.1.3.89 | FE838_RS01715 or C799_RS00565 or C799_RS00570 or C799_RS15995 | -

Genes: ndk, thiL, FE838_RS17855, cdd, C799_RS21215, C799_RS21670, C799_RS11230, WP_016268480.1, 1235785.3.1139_10.peg, C799_RS12800, dut, C799_RS04830, WP_008762819.1, C799_RS06225, C799_RS00565, FE838_RS01715, C799_RS00570, C799_RS15995, C799_RS03710, WP_016268229.1

Subsystem: Pyrimidine catabolism